One subsystem of SRR9205701.asm1 (Gibbons-Lab/2021_microbiome_course_data), a genome-scale metabolic model of an organism or community that the file does not name: 22 reactions and 7 genes.
The model file names no subsystems; reactions are grouped by the subsystem or pathway that their identifiers have in BiGG, VMH, KEGG or MetaCyc, so a group may be only a fragment of its pathway.

1. 1,4-alpha-D-glucan transport via diffusion (extracellular to periplasm) irreversible, EC 2.4.1.161
   1,4-alpha-D-glucan [extracellular space] -> 1,4-alpha-D-glucan [periplasm]

2. Ampicilin transport  extracellular
   Ampicillin [extracellular space] <-> Ampicillin [periplasm]

3. L Carnosine transport via diffusion  extracellular to periplasm
   L-Carnosine [extracellular space] <-> L-Carnosine [periplasm]

4. Chloramphenicol transport via TolC system
   Chloramphenicol [periplasm] + H+ [periplasm] -> Chloramphenicol [extracellular space] + H+ [cytosol]
   Genes: k141_32_29 or (k141_36_47 and k141_72_273) or (k141_36_45 and k141_71_119 and k141_72_273)

5. Deoxyadenosine transport via diffusion (extracellular to periplasm)
   Deoxyadenosine [extracellular space] <-> Deoxyadenosine [periplasm]

6. Deoxycytidine transport via diffusion (extracellular to periplasm)
   Deoxycytidine [extracellular space] <-> Deoxycytidine [periplasm]

7. Doxorubicin transport via TolC system
   Doxorubicin [periplasm] + H+ [periplasm] -> Doxorubicin [extracellular space] + H+ [cytosol]
   Genes: k141_36_47 and k141_72_273

8. Deoxyuridine transport via diffusion (extracellular to periplasm)
   Deoxyuridine [extracellular space] <-> Deoxyuridine [periplasm]

9. Ferric-dicitrate transport via ton system (extracellular)
   Fe(III)dicitrate [extracellular space] + H+ [periplasm] -> Fe(III)dicitrate [periplasm] + H+ [cytosol]
   Genes: k141_28_8

10. Fe-enterobactin transport via ton system (extracellular)
   Fe-enterobactin [extracellular space] + H+ [periplasm] -> Fe-enterobactin [periplasm] + H+ [cytosol]
   Genes: k141_28_8

11. Fusidic acid transport via TolC system
   Fusidic acid [periplasm] + H+ [periplasm] -> Fusidic acid [extracellular space] + H+ [cytosol]
   Genes: k141_36_47 and k141_72_273

12. Inosine transport via diffusion (extracellular to periplasm)
   Inosine [extracellular space] <-> Inosine [periplasm]

13. M xylene  outer membrane porin transport
   M-Xylene [extracellular space] <-> M-Xylene [periplasm]

14. Pentasulfonate transport via diffusion  extracellular to periplasm
   Pentanesulfonate [extracellular space] <-> Pentanesulfonate [periplasm]

15. Heme ton dependend transport system  extracellular to periplasm
   H+ [periplasm] + Protoheme [extracellular space] -> H+ [cytosol] + Protoheme [periplasm]
   Genes: k141_44_57

16. P xylene  outer membrane porin transport
   P-methyltoluene [extracellular space] <-> P-methyltoluene [periplasm]

17. Salmochelin S4 Fe III transport via ton system extracellular
   H+ [periplasm] + Salmochelin-S4-Fe-III [extracellular space] -> H+ [cytosol] + Salmochelin-S4-Fe-III [periplasm]
   Genes: k141_44_57

18. Trinitrotoluene transport via diffusion  extracellular to periplasm  irreversible
   2 4 6 Trinitrotoluene [extracellular space] -> 2 4 6 Trinitrotoluene [periplasm]

19. Toluene  outer membrane porin transport
   Toluene [extracellular space] <-> Toluene [periplasm]

20. Tetracycline transport via TolC system
   H+ [periplasm] + Tetracycline [periplasm] -> H+ [cytosol] + Tetracycline [extracellular space]
   Genes: k141_32_29 or (k141_36_47 and k141_72_273) or (k141_36_45 and k141_71_119 and k141_72_273)

21. Novobiocin transport via diffusion (extracellular to periplasm)
   Novobiocin [extracellular space] <-> Novobiocin [periplasm]
   Genes: none (spontaneous)

22. Novobiocin transport via TolC system
   H+ [periplasm] + Novobiocin [periplasm] -> H+ [cytosol] + Novobiocin [extracellular space]
   Genes: k141_36_47 and k141_72_273

Genes: k141_32_29, k141_36_47, k141_72_273, k141_36_45, k141_71_119, k141_28_8, k141_44_57

Subsystem: Transport, Outer Membrane